eiAC560 (shakyawar/SupplMaterial_PhD): Pyrimidine synthesis
Organism: Leishmania major strain Friedlin
6 reactions and 1 gene.
The model file names no subsystems; reactions are grouped by the subsystem or pathway that their identifiers have in BiGG, VMH, KEGG or MetaCyc, so a group may be only a fragment of its pathway.

1. URIK9, EC 2.7.1.48
   Uridine + dUTP => dUDP + H + UMP  (cytoplasm)
   Genes: LmjF31.2470

2. URIK8, EC 2.7.1.48
   dCTP + Uridine => dCDP + H + UMP  (cytoplasm)
   Genes: LmjF31.2470

3. URIK7, EC 2.7.1.48
   Uridine + dTTP => dTDP + H + UMP  (cytoplasm)
   Genes: LmjF31.2470

4. URIK6, EC 2.7.1.48
   dGTP + Uridine => dGDP + H + UMP  (cytoplasm)
   Genes: LmjF31.2470

5. URIK5, EC 2.7.1.48
   Uridine + dATP => dADP + H + UMP  (cytoplasm)
   Genes: LmjF31.2470

6. URIK4, EC 2.7.1.48
   UTP + Uridine => UDP + H + UMP  (cytoplasm)
   Genes: LmjF31.2470